Vitamin B6 metabolism in Staphylococcus epidermidis NIHLM067
Subsystem of AGORA2 Staphylococcus epidermidis NIHLM067, a genome-scale metabolic model of Staphylococcus epidermidis NIHLM067, version 2.01. It holds 7 reactions and 9 genes.

1. 2-(Acetamidomethylene)succinate amidohydrolase (deaminating,decarboxylating) (2ACAMSUCCAH)
   2-(Acetamidomethylene)succinate + 2 Water + proton => Acetate + Carbon dioxide + Ammonium + Succinic semialdehyde  (cytosol)
   Genes: EQW00_RS07275 [WP_001832789.1]

2. 4-Hydroxy-L-threonine synthase (4HTHRS), EC 4.2.3.1
   Water + O-Phospho-4-hydroxy-L-threonine => 4-Hydroxy-L-threonine + hydrogenphosphate  (cytosol)
   Genes: HMPREF9991_RS08310 or WP_001829478.1

3. Erythronate 4-phosphate (4per) dehydrogenase (PERD), EC 1.1.1.290
   4-Phospho-D-erythronate + Nicotinamide adenine dinucleotide <=> proton + Nicotinamide adenine dinucleotide - reduced + 2-Oxo-3-hydroxy-4-phosphobutanoate  (cytosol)
   Genes: 979203.3.1483_4.peg

4. Pyridoxine biosynthesis glutamine amidotransferase (PLPS), EC 2.4.2.-
   Glyceraldehyde 3-phosphate + L-glutamine + D-ribulose 5-phosphate(2-) => L-glutamate + 3 Water + proton + hydrogenphosphate + Pyridoxal 5-phosphate  (cytosol)
   Genes: HMPREF9991_RS00070 or HMPREF9991_RS00065

5. Pyridoxamine Kinase (PYDAMK), EC 2.7.1.35
   ATP + Pyridoxamine => ADP + proton + Pyridoxamine 5-phosphate  (cytosol)
   Genes: HMPREF9991_RS08305 or WP_001829500.1

6. Pyridoxal Kinase (PYDXK), EC 2.7.1.35
   ATP + Pyridoxal => ADP + proton + Pyridoxal 5-phosphate  (cytosol)
   Genes: 979203.3.112_12.peg

7. Pyridoxine Kinase (PYDXNK), EC 2.7.1.35
   ATP + Pyridoxine => ADP + proton + Pyridoxine 5-phosphate  (cytosol)
   Genes: HMPREF9991_RS08305 or WP_001829500.1

Genes: EQW00_RS07275, HMPREF9991_RS08310, WP_001829478.1, 979203.3.1483_4.peg, HMPREF9991_RS00070, HMPREF9991_RS00065, HMPREF9991_RS08305, WP_001829500.1, 979203.3.112_12.peg